Biosynthesis of secondary metabolites - Mandrillus leucophaeus (drill) (part 3 of 3)
KEGG pathway mleu01110
Organism: Mandrillus leucophaeus (drill) (Eukaryotes > Animals > Mammals > Primates)
Projected from a reference pathway through KEGG orthologs, so not all of it need apply to this organism.

## Further reactions
  L-2-Aminoadipate 6-semialdehyde <=> N6-(L-1,3-Dicarboxypropyl)-L-lysine. N6-(L-1,3-Dicarboxypropyl)-L-lysine + NAD+ + H2O <=> L-Glutamate + L-2-Aminoadipate 6-semialdehyde + NADH + H+ (R02313, EC 1.5.1.9). Catalysed by alpha-aminoadipic semialdehyde synthase: AASS (105550927).
  N6-(L-1,3-Dicarboxypropyl)-L-lysine <=> L-Lysine. N6-(L-1,3-Dicarboxypropyl)-L-lysine + NADP+ + H2O <=> L-Lysine + 2-Oxoglutarate + NADPH + H+ (R00716, EC 1.5.1.8). Catalysed by alpha-aminoadipic semialdehyde synthase: AASS.
  L-2-Aminoadipate <=> L-2-Aminoadipate 6-semialdehyde. L-2-Aminoadipate 6-semialdehyde + NAD+ + H2O <=> L-2-Aminoadipate + NADH + H+ (R03102, EC 1.2.1.31). Catalysed by aldehyde dehydrogenase family 7 member A1: ALDH7A1.
  L-2-Aminoadipate <=> L-2-Aminoadipate 6-semialdehyde. L-2-Aminoadipate 6-semialdehyde + NADP+ + H2O <=> L-2-Aminoadipate + NADPH + H+ (R03103, EC 1.2.1.31). Catalysed by aldehyde dehydrogenase family 7 member A1: ALDH7A1.
  Cephalosporin C <=> (7R)-7-(5-Carboxy-5-oxopentanoyl)aminocephalosporinate. Cephalosporin C + H2O + Oxygen <=> (7R)-7-(5-Carboxy-5-oxopentanoyl)aminocephalosporinate + Ammonia + Hydrogen peroxide (R07400, EC 1.4.3.3). Catalysed by D-amino-acid oxidase: DAO (105536253).
  S-Adenosyl-L-methionine <=> S-Adenosylmethioninamine. S-Adenosyl-L-methionine + H+ <=> S-Adenosylmethioninamine + CO2 (R00178, EC 4.1.1.50). Catalysed by S-adenosylmethionine decarboxylase: AMD1 (105532454).
  L-Arginine <=> Urea + L-Ornithine. L-Arginine + H2O <=> L-Ornithine + Urea (R00551, EC 3.5.3.1). Catalysed by arginase: ARG2 (105549616), ARG1 (105552380).
  L-Arginine <=> L-Citrulline. 2 L-Arginine + 4 Oxygen + 3 NADPH + 3 H+ <=> 2 Nitric oxide + 2 L-Citrulline + 3 NADP+ + 4 H2O (R00557, EC 1.14.13.39). Catalysed by nitric-oxide synthase, brain: NOS1 (105527995); nitric-oxide synthase, inducible: NOS2 (105552048); nitric-oxide synthase, endothelial: NOS3 (105542707).
  L-Arginine <=> Agmatine. L-Arginine <=> Agmatine + CO2 (R00566, EC 4.1.1.19). Catalysed by arginine decarboxylase: AZIN2 (105535088).
  Propanoyl-CoA <=> (S)-Methylmalonyl-CoA. ATP + Propanoyl-CoA + HCO3- <=> ADP + Orthophosphate + (S)-Methylmalonyl-CoA (R01859, EC 6.4.1.3). Catalysed by propionyl-CoA carboxylase alpha subunit: PCCA (105549313); propionyl-CoA carboxylase beta subunit: PCCB (105553870).
  Isocitrate <=> 2-Oxoglutarate. Isocitrate + NAD+ <=> 2-Oxoglutarate + CO2 + NADH + H+ (R00709, EC 1.1.1.41). Catalysed by isocitrate dehydrogenase (NAD+): IDH3B (105535481), IDH3A (105541602), IDH3G (105555357).
  Isocitrate <=> Oxalosuccinate. Isocitrate + NADP+ <=> Oxalosuccinate + NADPH + H+ (R01899, EC 1.1.1.42). Catalysed by isocitrate dehydrogenase: IDH2 (105544072), 105546479, IDH1 (105549396).
  Oxalosuccinate <=> 2-Oxoglutarate. Oxalosuccinate <=> 2-Oxoglutarate + CO2 (R00268, EC 1.1.1.42). Catalysed by isocitrate dehydrogenase: IDH2, 105546479, IDH1.
  (S)-Malate <=> Fumarate. (S)-Malate <=> Fumarate + H2O (R01082, EC 4.2.1.2). Catalysed by fumarate hydratase, class II: FH (105546746).
  D-Glucose 1-phosphate <=> alpha-D-Glucose 6-phosphate (R00959, EC 5.4.2.2). Catalysed by phosphoglucomutase: PGM1 (105545890); phosphoglucomutase / phosphopentomutase: PGM2 (105542131).
  alpha-D-Glucose 6-phosphate <=> beta-D-Glucose 6-phosphate (R02739, EC 5.3.1.9). Catalysed by glucose-6-phosphate isomerase: GPI (105541349).
  beta-D-Glucose 6-phosphate <=> D-Glucono-1,5-lactone 6-phosphate. beta-D-Glucose 6-phosphate + NADP+ <=> D-Glucono-1,5-lactone 6-phosphate + NADPH + H+ (R02736, EC 1.1.1.363, 1.1.1.49). Catalysed by glucose-6-phosphate 1-dehydrogenase: G6PD (105534279); hexose-6-phosphate dehydrogenase: H6PD (105549593).
  D-Glucono-1,5-lactone 6-phosphate <=> 6-Phospho-D-gluconate. D-Glucono-1,5-lactone 6-phosphate + H2O <=> 6-Phospho-D-gluconate (R02035, EC 3.1.1.31). Catalysed by 6-phosphogluconolactonase: PGLS (105547513); hexose-6-phosphate dehydrogenase: H6PD.
  6-Phospho-D-gluconate <=> D-Ribulose 5-phosphate. 6-Phospho-D-gluconate + NADP+ <=> D-Ribulose 5-phosphate + CO2 + NADPH + H+ (R01528, EC 1.1.1.44). Catalysed by 6-phosphogluconate dehydrogenase: PGD (105551418).
  6-Phospho-D-gluconate <=> D-Ribulose 5-phosphate. 6-Phospho-D-gluconate + NAD+ <=> D-Ribulose 5-phosphate + CO2 + NADH + H+ (R10221, EC 1.1.1.343). Catalysed by 6-phosphogluconate dehydrogenase: PGD.
  beta-D-Glucose 6-phosphate <=> D-Glucono-1,5-lactone 6-phosphate. beta-D-Glucose 6-phosphate + NAD+ <=> D-Glucono-1,5-lactone 6-phosphate + NADH + H+ (R10907, EC 1.1.1.363). Catalysed by glucose-6-phosphate 1-dehydrogenase: G6PD.
  alpha-D-Glucose 6-phosphate <=> beta-D-Fructose 6-phosphate (R02740, EC 5.3.1.9). Catalysed by glucose-6-phosphate isomerase: GPI.
  alpha-D-Glucose 6-phosphate <=> D-Fructose 6-phosphate (R13199, EC 5.3.1.9). Catalysed by glucose-6-phosphate isomerase: GPI.
  D-Glucose 1-phosphate <=> D-Glucose 6-phosphate (R08639, EC 5.4.2.2). Catalysed by phosphoglucomutase: PGM1.
  D-Glucose 6-phosphate <=> D-Glucose. ATP + D-Glucose <=> ADP + D-Glucose 6-phosphate (R00299, EC 2.7.1.1, 2.7.1.2). Catalysed by hexokinase: HK2 (105544742), HK3 (105546723), HKDC1 (105547434), HK1 (105547435); glucokinase: GCK (105541943).
  D-Glucono-1,5-lactone <=> D-Gluconic acid. D-Glucono-1,5-lactone + H2O <=> D-Gluconic acid (R01519, EC 3.1.1.17). Catalysed by gluconolactonase: RGN (105541682).
  D-Gluconic acid <=> 6-Phospho-D-gluconate. ATP + D-Gluconic acid <=> ADP + 6-Phospho-D-gluconate (R01737, EC 2.7.1.12). Catalysed by gluconokinase: IDNK (105541642).
  D-Glucose 6-phosphate <=> D-Glucose. D-Glucose 6-phosphate + H2O <=> D-Glucose + Orthophosphate (R00303, EC 3.1.3.9). Catalysed by glucose-6-phosphatase: G6PC3 (105543793), G6PC2 (105545290), G6PC1 (105552932).
  D-Glucose 6-phosphate <=> D-Fructose 6-phosphate (R00771, EC 5.3.1.9). Catalysed by glucose-6-phosphate isomerase: GPI.
  D-Glucose 6-phosphate <=> 1D-myo-Inositol 3-phosphate (R07324, EC 5.5.1.4). Catalysed by myo-inositol-1-phosphate synthase: ISYNA1 (105546995).
  1D-myo-Inositol 3-phosphate <=> myo-Inositol. 1D-myo-Inositol 3-phosphate + H2O <=> myo-Inositol + Orthophosphate (R01187, EC 3.1.3.25). Catalysed by myo-inositol-1(or 4)-monophosphatase: IMPA2 (105542394), IMPA1 (105546527).
  Starch <=> D-Glucose 1-phosphate. Starch + Orthophosphate <=> Amylose + D-Glucose 1-phosphate (R02111, EC 2.4.1.1). Catalysed by glycogen phosphorylase: PYGB (105548723), PYGM (105549112), PYGL (105553616); glycogen debranching enzyme: AGL (105548513).
  alpha,alpha-Trehalose <=> D-Glucose. alpha,alpha-Trehalose + H2O <=> 2 D-Glucose (R00010, EC 3.2.1.28). Catalysed by alpha,alpha-trehalase: TREH (105528226).
  Succinate <=> Succinyl-CoA. GTP + Succinate + CoA <=> GDP + Orthophosphate + Succinyl-CoA (R00432, EC 6.2.1.4). Catalysed by succinyl-CoA synthetase alpha subunit: SUCLG1 (105535249); succinyl-CoA synthetase beta subunit: SUCLG2 (105539898), SUCLA2 (105552840).
  Succinate <=> Succinyl-CoA. ITP + Succinate + CoA <=> IDP + Orthophosphate + Succinyl-CoA (R00727, EC 6.2.1.4). Catalysed by succinyl-CoA synthetase alpha subunit: SUCLG1; succinyl-CoA synthetase beta subunit: SUCLG2, SUCLA2.
  Succinate <=> Fumarate. Quinone + Succinate <=> Hydroquinone + Fumarate (R02164, EC 1.3.5.1). Catalysed by succinate dehydrogenase (ubiquinone) flavoprotein subunit: SDHA (105528135), 105537465; succinate dehydrogenase (ubiquinone) iron-sulfur subunit: 105540160, SDHB (105552727); succinate dehydrogenase (ubiquinone) cytochrome b560 subunit: 105529588, SDHC (105536578), 105548772, 105550790; succinate dehydrogenase (ubiquinone) membrane anchor subunit: SDHD (105537410), 105551506.
  L-Threonine <=> 2-Oxobutanoate. L-Threonine <=> 2-Oxobutanoate + Ammonia (R00996, EC 4.3.1.19). Catalysed by L-serine/L-threonine ammonia-lyase: SDS, SDSL.
  Fe-coproporphyrin III <=> Coproporphyrin III. Fe-coproporphyrin III + 2 H+ <=> Coproporphyrin III + Fe2+ (R11329, EC 4.99.1.9). Catalysed by protoporphyrin/coproporphyrin ferrochelatase: FECH.
  Aminofructose 6-phosphate <=> Iminoerythrose 4-phosphate. Aminofructose 6-phosphate + D-Ribose 5-phosphate <=> Iminoerythrose 4-phosphate + Sedoheptulose 7-phosphate (R06590, EC 2.2.1.1). Catalysed by transketolase: TKTL2, TKT, TKTL1.
  Cadaverine <=> 5-Aminopentanal. Cadaverine + H2O + Oxygen <=> 5-Aminopentanal + Ammonia + Hydrogen peroxide (R06740, EC 1.4.3.21). Catalysed by primary-amine oxidase: 105552934, 105552935, AOC2.
  AMP <=> ADP. ADP + H2O <=> AMP + Orthophosphate (R00122, EC 3.6.1.5). Catalysed by apyrase: ENTPD3, ENTPD8, ENTPD1.
  AMP <=> ADP. ATP + AMP <=> 2 ADP (R00127, EC 2.7.4.3). Catalysed by adenylate kinase: 105530121, 105531589, AK2 (105535085), AK5 (105538140), AK4 (105543525), AK1 (105545295), AK7 (105547995), 105548730; adenylate kinase: AK6 (105543377); adenylate/nucleoside-diphosphate kinase: AK9.
  AMP <=> IMP. AMP + H2O <=> IMP + Ammonia (R00181, EC 3.5.4.6). Catalysed by AMP deaminase: AMPD2 (105530946), AMPD3 (105531908), AMPD1 (105554354).
  IMP <=> 1-(5'-Phosphoribosyl)-5-formamido-4-imidazolecarboxamide. IMP + H2O <=> 1-(5'-Phosphoribosyl)-5-formamido-4-imidazolecarboxamide (R01127, EC 3.5.4.10). Catalysed by phosphoribosylaminoimidazolecarboxamide formyltransferase / IMP cyclohydrolase: ATIC (105528013).
  IMP <=> Xanthosine 5'-phosphate. IMP + NAD+ + H2O <=> Xanthosine 5'-phosphate + NADH + H+ (R01130, EC 1.1.1.205). Catalysed by IMP dehydrogenase: 105539746, IMPDH2 (105540369), IMPDH1 (105550850).
  Xanthosine 5'-phosphate <=> Xanthine. Xanthosine 5'-phosphate + Diphosphate <=> Xanthine + 5-Phospho-alpha-D-ribose 1-diphosphate (R02142, EC 2.4.2.8). Catalysed by hypoxanthine phosphoribosyltransferase: HPRT1 (105554749).
  Xanthosine 5'-phosphate <=> Xanthosine. Xanthosine 5'-phosphate + H2O <=> Xanthosine + Orthophosphate (R02719, EC 3.1.3.5). Catalysed by 5'-nucleotidase: NT5C (105528193), 105533091, NT5M (105536004), NT5C2 (105537803), NT5C1A (105537957); 5'-nucleotidase: NT5E (105530210).
  Xanthosine <=> Xanthine. Xanthosine + Orthophosphate <=> Xanthine + alpha-D-Ribose 1-phosphate (R02297, EC 2.4.2.1). Catalysed by purine-nucleoside phosphorylase: PNP (105536725).
  AMP <=> ADP. Nucleoside triphosphate + AMP <=> NDP + ADP (R00333, EC 2.7.4.10). Catalysed by nucleoside-triphosphate--adenylate kinase: AK3 (105545434).
  L-Asparagine <=> L-Aspartate. L-Asparagine + H2O <=> L-Aspartate + Ammonia (R00485, EC 3.5.1.1). Catalysed by L-asparaginase / beta-aspartyl-peptidase: ASRGL1 (105549034).
  Sulfate <=> Adenylyl sulfate. ATP + Sulfate <=> Diphosphate + Adenylyl sulfate (R00529, EC 2.7.7.4). Catalysed by 3'-phosphoadenosine 5'-phosphosulfate synthase: PAPSS1 (105546570), PAPSS2 (105546956).
  L-Asparagine <=> L-Aspartate. ATP + L-Aspartate + L-Glutamine + H2O <=> AMP + Diphosphate + L-Asparagine + L-Glutamate (R00578, EC 6.3.5.4). Catalysed by asparagine synthase (glutamine-hydrolysing): ASNS (105535585).
  N-Acetylornithine <=> L-Ornithine. N-Acetylornithine + H2O <=> Acetate + L-Ornithine (R00669, EC 3.5.1.14). Catalysed by aminoacylase: ACY1 (105544025).
  (S)-Lactate <=> Pyruvate. (S)-Lactate + NAD+ <=> Pyruvate + NADH + H+ (R00703, EC 1.1.1.27). Catalysed by L-lactate dehydrogenase: 105530691, LDHB (105531869), 105538632, LDHAL6B (105541913), 105544892, 105545075, LDHAL6A (105548741), LDHC (105548742), LDHA (105548773).
  Ethanol <=> Acetaldehyde. Ethanol + NADP+ <=> Acetaldehyde + NADPH + H+ (R00746, EC 1.1.1.2). Catalysed by alcohol dehydrogenase (NADP+): AKR1A1 (105555103).
  Ethanol <=> Acetaldehyde. Ethanol + NAD+ <=> Acetaldehyde + NADH + H+ (R00754, EC 1.1.1.1). Catalysed by S-(hydroxymethyl)glutathione dehydrogenase / alcohol dehydrogenase: ADH5 (105532366); alcohol dehydrogenase 1/7: ADH7 (105531437), 105531450, 105532362, 105537496, 105537497; alcohol dehydrogenase 6: ADH6 (105532364).
  5-Phosphoribosylamine <=> 5-Phospho-alpha-D-ribose 1-diphosphate. 5-Phosphoribosylamine + Diphosphate + L-Glutamate <=> L-Glutamine + 5-Phospho-alpha-D-ribose 1-diphosphate + H2O (R01072, EC 2.4.2.14). Catalysed by amidophosphoribosyltransferase: PPAT (105552706).
  L-Leucine <=> 4-Methyl-2-oxopentanoate. L-Leucine + 2-Oxoglutarate <=> 4-Methyl-2-oxopentanoate + L-Glutamate (R01090, EC 2.6.1.42). Catalysed by branched-chain amino acid aminotransferase: BCAT2, BCAT1.
  Butanoyl-CoA <=> Crotonoyl-CoA. Butanoyl-CoA + FAD <=> FADH2 + Crotonoyl-CoA (R01175, EC 1.3.3.6, 1.3.8.1, 1.3.8.7). Catalysed by acyl-CoA oxidase: ACOX1, ACOX3; butyryl-CoA dehydrogenase: ACADS (105527946); acyl-CoA dehydrogenase: ACADM (105538093); short-chain 2-methylacyl-CoA dehydrogenase: ACADSB (105544123).
  alpha-D-Glucose <=> beta-D-Glucose (R01602, EC 5.1.3.3). Catalysed by aldose 1-epimerase: GALM (105551903).
  beta-D-Glucose <=> beta-D-Glucose 6-phosphate. ATP + beta-D-Glucose <=> ADP + beta-D-Glucose 6-phosphate (R01600, EC 2.7.1.1, 2.7.1.2). Catalysed by hexokinase: HK2, HK3, HKDC1, HK1; glucokinase: GCK.
  beta-D-Glucose <=> beta-D-Glucose 6-phosphate. beta-D-Glucose + ADP <=> beta-D-Glucose 6-phosphate + AMP (R09086, EC 2.7.1.147). Catalysed by ADP-dependent glucokinase: ADPGK (105537334).
  alpha-D-Glucose <=> alpha-D-Glucose 6-phosphate. ATP + alpha-D-Glucose <=> ADP + alpha-D-Glucose 6-phosphate (R01786, EC 2.7.1.1, 2.7.1.2). Catalysed by hexokinase: HK2, HK3, HKDC1, HK1; glucokinase: GCK.
  (S)-3-Hydroxybutanoyl-CoA <=> Acetoacetyl-CoA. (S)-3-Hydroxybutanoyl-CoA + NAD+ <=> Acetoacetyl-CoA + NADH + H+ (R01975, EC 1.1.1.35). Catalysed by 3-hydroxyacyl-CoA dehydrogenase: HADH (105546574); enoyl-CoA hydratase / 3-hydroxyacyl-CoA dehydrogenase / 3,2-trans-enoyl-CoA isomerase: EHHADH (105541035).
  2-Hexaprenyl-3-methyl-5-hydroxy-6-methoxy-1,4-benzoquinone <=> Ubiquinone-6. 2-Hexaprenyl-3-methyl-5-hydroxy-6-methoxy-1,4-benzoquinone + S-Adenosyl-L-methionine <=> Ubiquinone-6 + S-Adenosyl-L-homocysteine (R02175, EC 2.1.1.64). Catalysed by polyprenyldihydroxybenzoate methyltransferase / 3-demethylubiquinol 3-O-methyltransferase: COQ3.
  Bilirubin <=> Bilirubin beta-diglucuronide. 2 UDP-glucuronate + Bilirubin <=> 2 UDP + Bilirubin beta-diglucuronide (R02389, EC 2.4.1.17). Catalysed by glucuronosyltransferase: 105528584, 105530348, 105530351, 105530352, UGT2A3 (105530354), 105530355, 105530356, 105533285, 105533286, 105539813, 105539817, 105539862, 105541223.
  Bilirubin beta-diglucuronide <=> D-Urobilinogen. Bilirubin beta-diglucuronide + 2 H2O + 3 Reduced acceptor <=> D-Urobilinogen + 2 D-Glucuronate + 3 Acceptor (R04979, EC 3.2.1.31). Catalysed by beta-glucuronidase: GUSB (105548735).
  Bilirubin <=> Biliverdin. Bilirubin + NAD+ <=> Biliverdin + NADH + H+ (R02391, EC 1.3.1.24). Catalysed by biliverdin reductase: BLVRA (105541931); biliverdin reductase / flavin reductase: BLVRB (105542622).
  Bilirubin <=> Biliverdin. Bilirubin + NADP+ <=> Biliverdin + NADPH + H+ (R02393, EC 1.3.1.24). Catalysed by biliverdin reductase: BLVRA; biliverdin reductase / flavin reductase: BLVRB.
  Prunasin <=> Mandelonitrile. Prunasin + H2O <=> Mandelonitrile + D-Glucose (R02558, EC 3.2.1.21). Catalysed by beta-glucosidase: 105547652.
  Long-chain acyl-CoA <=> Long-chain fatty acid. Long-chain acyl-CoA + H2O <=> Long-chain fatty acid + CoA (R09450, EC 3.1.2.2). Catalysed by acyl-coenzyme A thioesterase 1/2/4: ACOT4 (105541855), ACOT2 (105541879), 105541881; acyl-coenzyme A thioesterase THEM4: THEM4 (105534708); acyl-coenzyme A thioesterase 7: ACOT7 (105540534), 105542154; acyl-coenzyme A thioesterase THEM5: THEM5 (105534709).
  Long-chain acyl-CoA <=> Long-chain alcohol. Long-chain acyl-CoA + 2 NADPH + 2 H+ <=> Long-chain alcohol + 2 NADP+ + CoA (R10104, EC 1.2.1.84). Catalysed by alcohol-forming fatty acyl-CoA reductase: FAR2 (105539353), FAR1 (105554882).
  Prunasin <=> Amygdalin. Prunasin + D-Glucose <=> Amygdalin + H2O (R02985, EC 3.2.1.21). Catalysed by beta-glucosidase: 105547652.
  (S)-3-Hydroxybutanoyl-CoA <=> Crotonoyl-CoA. (S)-3-Hydroxybutanoyl-CoA <=> Crotonoyl-CoA + H2O (R03026, EC 4.2.1.17). Catalysed by enoyl-CoA hydratase: ECHS1 (105540295); enoyl-CoA hydratase / 3-hydroxyacyl-CoA dehydrogenase / 3,2-trans-enoyl-CoA isomerase: EHHADH; enoyl-CoA hydratase / long-chain 3-hydroxyacyl-CoA dehydrogenase: HADHA (105534008).
  (S)-2-Methylbutanoyl-CoA <=> 2-Methylbut-2-enoyl-CoA. (S)-2-Methylbutanoyl-CoA + Acceptor <=> 2-Methylbut-2-enoyl-CoA + Reduced acceptor (R03172, EC 1.3.8.1, 1.3.8.5, 1.3.8.7). Catalysed by butyryl-CoA dehydrogenase: ACADS; acyl-CoA dehydrogenase: ACADM; short-chain 2-methylacyl-CoA dehydrogenase: ACADSB.
  Links (S)-2-Methylbutanoyl-CoA and CoA. (S)-2-Methylbutanoyl-CoA + Enzyme N6-(dihydrolipoyl)lysine <=> CoA + [Dihydrolipoyllysine-residue (2-methylpropanoyl)transferase] S-(2-methylbutanoyl)dihydrolipoyllysine (R03174, EC 2.3.1.168). Catalysed by 2-oxoisovalerate dehydrogenase E2 component (dihydrolipoyl transacylase): DBT (105548498).
  Lathosterol <=> 5alpha-Cholest-8-en-3beta-ol (R03353, EC 5.3.3.5). Catalysed by cholestenol Delta-isomerase: EBP.
  Calcidiol <=> Vitamin D3. Calcidiol + [Oxidized NADPH---hemoprotein reductase] + H2O <=> Vitamin D3 + [Reduced NADPH---hemoprotein reductase] + Oxygen (R03611, EC 1.14.14.24). Catalysed by vitamin D 25-hydroxylase: CYP2R1 (105553481).
  5-Phosphoribosylamine <=> 5'-Phosphoribosylglycinamide. ATP + 5-Phosphoribosylamine + Glycine <=> ADP + Orthophosphate + 5'-Phosphoribosylglycinamide (R04144, EC 6.3.4.13). Catalysed by phosphoribosylamine--glycine ligase / phosphoribosylglycinamide formyltransferase / phosphoribosylformylglycinamidine cyclo-ligase: GART (105553148).
  5'-Phosphoribosylglycinamide <=> 5'-Phosphoribosyl-N-formylglycinamide. 10-Formyltetrahydrofolate + 5'-Phosphoribosylglycinamide <=> Tetrahydrofolate + 5'-Phosphoribosyl-N-formylglycinamide (R04325, EC 2.1.2.2). Catalysed by phosphoribosylamine--glycine ligase / phosphoribosylglycinamide formyltransferase / phosphoribosylformylglycinamidine cyclo-ligase: GART.
  5'-Phosphoribosyl-N-formylglycinamide <=> 2-(Formamido)-N1-(5'-phosphoribosyl)acetamidine. ATP + 5'-Phosphoribosyl-N-formylglycinamide + L-Glutamine + H2O <=> ADP + Orthophosphate + 2-(Formamido)-N1-(5'-phosphoribosyl)acetamidine + L-Glutamate (R04463, EC 6.3.5.3). Catalysed by phosphoribosylformylglycinamidine synthase: PFAS (105549845).
  2-(Formamido)-N1-(5'-phosphoribosyl)acetamidine <=> Aminoimidazole ribotide. ATP + 2-(Formamido)-N1-(5'-phosphoribosyl)acetamidine <=> ADP + Orthophosphate + Aminoimidazole ribotide (R04208, EC 6.3.3.1). Catalysed by phosphoribosylamine--glycine ligase / phosphoribosylglycinamide formyltransferase / phosphoribosylformylglycinamidine cyclo-ligase: GART.
  1-(5-Phospho-D-ribosyl)-5-amino-4-imidazolecarboxylate <=> Aminoimidazole ribotide. 1-(5-Phospho-D-ribosyl)-5-amino-4-imidazolecarboxylate <=> Aminoimidazole ribotide + CO2 (R04209, EC 4.1.1.21). Catalysed by phosphoribosylaminoimidazole carboxylase / phosphoribosylaminoimidazole-succinocarboxamide synthase: PAICS (105552705).
  1-(5-Phospho-D-ribosyl)-5-amino-4-imidazolecarboxylate <=> 1-(5'-Phosphoribosyl)-5-amino-4-(N-succinocarboxamide)-imidazole. ATP + 1-(5-Phospho-D-ribosyl)-5-amino-4-imidazolecarboxylate + L-Aspartate <=> ADP + Orthophosphate + 1-(5'-Phosphoribosyl)-5-amino-4-(N-succinocarboxamide)-imidazole (R04591, EC 6.3.2.6). Catalysed by phosphoribosylaminoimidazole carboxylase / phosphoribosylaminoimidazole-succinocarboxamide synthase: PAICS.
  1-(5'-Phosphoribosyl)-5-amino-4-(N-succinocarboxamide)-imidazole <=> 1-(5'-Phosphoribosyl)-5-amino-4-imidazolecarboxamide. 1-(5'-Phosphoribosyl)-5-amino-4-(N-succinocarboxamide)-imidazole <=> Fumarate + 1-(5'-Phosphoribosyl)-5-amino-4-imidazolecarboxamide (R04559, EC 4.3.2.2). Catalysed by adenylosuccinate lyase: ADSL (105539016).
  1-(5'-Phosphoribosyl)-5-amino-4-imidazolecarboxamide <=> 1-(5'-Phosphoribosyl)-5-formamido-4-imidazolecarboxamide. 10-Formyltetrahydrofolate + 1-(5'-Phosphoribosyl)-5-amino-4-imidazolecarboxamide <=> Tetrahydrofolate + 1-(5'-Phosphoribosyl)-5-formamido-4-imidazolecarboxamide (R04560, EC 2.1.2.3). Catalysed by phosphoribosylaminoimidazolecarboxamide formyltransferase / IMP cyclohydrolase: ATIC.
  (2S,3S)-3-Hydroxy-2-methylbutanoyl-CoA <=> 2-Methylacetoacetyl-CoA. (2S,3S)-3-Hydroxy-2-methylbutanoyl-CoA + NAD+ <=> 2-Methylacetoacetyl-CoA + NADH + H+ (R04203, EC 1.1.1.178, 1.1.1.35). Catalysed by 3-hydroxyacyl-CoA dehydrogenase: HADH; enoyl-CoA hydratase / 3-hydroxyacyl-CoA dehydrogenase / 3,2-trans-enoyl-CoA isomerase: EHHADH; 3-hydroxyacyl-CoA dehydrogenase / 3-hydroxy-2-methylbutyryl-CoA dehydrogenase: HSD17B10 (105532263).
  (2S,3S)-3-Hydroxy-2-methylbutanoyl-CoA <=> 2-Methylbut-2-enoyl-CoA. (2S,3S)-3-Hydroxy-2-methylbutanoyl-CoA <=> 2-Methylbut-2-enoyl-CoA + H2O (R04204, EC 4.2.1.17). Catalysed by enoyl-CoA hydratase: ECHS1; enoyl-CoA hydratase / 3-hydroxyacyl-CoA dehydrogenase / 3,2-trans-enoyl-CoA isomerase: EHHADH; enoyl-CoA hydratase / long-chain 3-hydroxyacyl-CoA dehydrogenase: HADHA.
  Lathosterol <=> 7-Dehydrocholesterol. Lathosterol + 2 Ferrocytochrome b5 + Oxygen + 2 H+ <=> 7-Dehydrocholesterol + 2 Ferricytochrome b5 + 2 H2O (R07215, EC 1.14.19.20). Catalysed by Delta7-sterol 5-desaturase: SC5D.
  1,7-Dimethylxanthine <=> Caffeine. Caffeine + NADPH + Oxygen + H+ <=> 1,7-Dimethylxanthine + NADP+ + Formaldehyde + H2O (R07939, EC 1.14.14.1). Catalysed by cytochrome P450 family 1 subfamily A2: CYP1A2 (105530834).
  1,7-Dimethylxanthine <=> 5-Acetylamino-6-formylamino-3-methyluracil (R07940, EC 2.3.1.5). Catalysed by arylamine N-acetyltransferase: NAT1 (105539373), NAT2 (105539376).
  1,7-Dimethylxanthine <=> 1,7-Dimethyluric acid. 1,7-Dimethylxanthine + Oxygen + H2O <=> 1,7-Dimethyluric acid + Hydrogen peroxide (R07977, EC 1.17.3.2). Catalysed by xanthine dehydrogenase/oxidase: XDH (105533937).
  alpha-D-Glucose <=> alpha-D-Glucose 6-phosphate. alpha-D-Glucose + ADP <=> alpha-D-Glucose 6-phosphate + AMP (R09085, EC 2.7.1.147). Catalysed by ADP-dependent glucokinase: ADPGK.
  Very-long-chain (3R)-3-hydroxyacyl-CoA <=> Very-long-chain 3-oxoacyl-CoA. Very-long-chain (3R)-3-hydroxyacyl-CoA + NADP+ <=> Very-long-chain 3-oxoacyl-CoA + NADPH + H+ (R10826, EC 1.1.1.330). Catalysed by 17beta-estradiol 17-dehydrogenase / very-long-chain 3-oxoacyl-CoA reductase: HSD17B12 (105554770).
  Very-long-chain (3R)-3-hydroxyacyl-CoA <=> Very-long-chain trans-2,3-dehydroacyl-CoA. Very-long-chain (3R)-3-hydroxyacyl-CoA <=> Very-long-chain trans-2,3-dehydroacyl-CoA + H2O (R10827, EC 4.2.1.134). Catalysed by very-long-chain (3R)-3-hydroxyacyl-CoA dehydratase: HACD3 (105530678), HACD2 (105533227), HACD1 (105537074), HACD4 (105545752).
  Very-long-chain trans-2,3-dehydroacyl-CoA <=> Very-long-chain acyl-CoA. Very-long-chain acyl-CoA + NADP+ <=> Very-long-chain trans-2,3-dehydroacyl-CoA + NADPH + H+ (R10828, EC 1.3.1.93). Catalysed by very-long-chain enoyl-CoA reductase: TECR (105540983).
  UDP-glucose <=> D-Glucose 1-phosphate. UDP-glucose + H2O <=> UMP + D-Glucose 1-phosphate (R00287, EC 3.6.1.9). Catalysed by ectonucleotide pyrophosphatase/phosphodiesterase family member 1/3: ENPP3 (105552381), ENPP1 (105552385).
  UDP-glucose <=> D-Glucose 1-phosphate. UTP + D-Glucose 1-phosphate <=> Diphosphate + UDP-glucose (R00289, EC 2.7.7.9). Catalysed by UTP--glucose-1-phosphate uridylyltransferase: UGP2 (105544715).
  UDP-glucose <=> Amylose. UDP-glucose + Amylose <=> UDP + Amylose (R00292, EC 2.4.1.11). Catalysed by glycogen synthase: GYS2 (105531538), GYS1 (105539163); glycogenin: GYG2 (105533634), GYG1 (105534116).
  D-Fructose <=> D-Fructose 6-phosphate. ATP + D-Fructose <=> ADP + D-Fructose 6-phosphate (R00760, EC 2.7.1.1). Catalysed by hexokinase: HK2, HK3, HKDC1, HK1.
  Sucrose <=> D-Fructose. Sucrose + H2O <=> D-Fructose + D-Glucose (R00801, EC 3.2.1.10, 3.2.1.20, 3.2.1.48). Catalysed by sucrase-isomaltase: SI (105535226); maltase-glucoamylase: 105533558, MGAM2 (105533559), MGAM (105550543); lysosomal alpha-glucosidase: GAA (105548011); neutral alpha-glucosidase C: GANC (105546146).
  (S)-3-Methyl-2-oxopentanoic acid + Enzyme N6-(lipoyl)lysine <=> [Dihydrolipoyllysine-residue (2-methylpropanoyl)transferase] S-(2-methylbutanoyl)dihydrolipoyllysine + CO2 (R04225, EC 1.2.4.4). Catalysed by 2-oxoisovalerate dehydrogenase E1 component subunit alpha: BCKDHA (105542063); 2-oxoisovalerate dehydrogenase E1 component subunit beta: BCKDHB (105531404).
  Episterol + 2 Ferrocytochrome b5 + Oxygen + 2 H+ <=> 5,7,24(28)-Ergostatrienol + 2 Ferricytochrome b5 + 2 H2O (R07505). Catalysed by Delta7-sterol 5-desaturase: SC5D.
  Enzyme N6-(dihydrolipoyl)lysine + NAD+ <=> Enzyme N6-(lipoyl)lysine + NADH + H+ (R07618, EC 1.8.1.4). Catalysed by dihydrolipoyl dehydrogenase: DLD.

## Other genes on the map
  PDHX (105528694): dihydrolipoamide dehydrogenase-binding protein of pyruvate dehydrogenase complex [K13997]
  BPNT2 (105552071): inositol monophosphatase 3 [K15759; EC 3.1.3.7]

## Modules complete in this genome
  C10-C20 isoprenoid biosynthesis, non-plant eukaryotes (M00367)
  C5 isoprenoid biosynthesis, mevalonate pathway (M00095)
  Heme biosynthesis, animals and fungi, glycine => heme (M00868)
